Amino acid metabolism in Yarrowia lipolytica
Subsystem of Genome-scale model of Yarrowia lipolytica W29 (Wheeldon-Lab/iyali26_gem), a genome-scale metabolic model of Yarrowia lipolytica. It holds 5 reactions.

- 2-oxoglutarate + 5-aminopentanoate <=> L-glutamate + 5-Oxopentanoate in the cytoplasm. 5-aminopentanoate:2-oxoglutarate aminotransferase, no gene assigned.
- H2O + Gly-Asp => L-aspartate + L-glycine in the vacuole. cytosol nonspecific dipeptidase, no gene assigned.
- H2O + Ala-Gly => L-glycine + L-alanine in the vacuole. cytosol nonspecific dipeptidase, no gene assigned.
- H+_p+1 [cytoplasm] + Gly-Pro [cytoplasm] <=> H+_p+1 [vacuole] + Gly-Pro [vacuole]. Gly-Pro transport via proton antiport, no gene assigned.
- H2O + Gly-Pro => L-glycine + L-proline in the vacuole. cytosol nonspecific dipeptidase, no gene assigned.